2-Oxocarboxylic acid metabolism - Pseudomonas sp. MT-1
KEGG pathway psmt01210
Organism: Pseudomonas sp. MT-1 (Prokaryotes > Bacteria > other Gammaproteobacteria > Pseudomonas)
Projected from a reference pathway through KEGG orthologs, so not all of it need apply to this organism.
Class: Pathway map

## Valine/isoleucine biosynthesis, pyruvate => valine / 2-oxobutanoate => isoleucine (module M00019, complete in this genome)
1. Pyruvate => (S)-2-Acetolactate. (S)-2-Acetolactate + CO2 <=> 2 Pyruvate (R00226, EC 2.2.1.6). Catalysed by acetolactate synthase I/II/III large subunit: MT1_1343; acetolactate synthase I/III small subunit: MT1_1344.
2. (S)-2-Acetolactate <=> 3-Hydroxy-3-methyl-2-oxobutanoic acid (R05071, EC 1.1.1.86). Catalysed by ketol-acid reductoisomerase: MT1_1345.
3. 3-Hydroxy-3-methyl-2-oxobutanoic acid => (R)-2,3-Dihydroxy-3-methylbutanoate. (R)-2,3-Dihydroxy-3-methylbutanoate + NADP+ <=> 3-Hydroxy-3-methyl-2-oxobutanoic acid + NADPH + H+ (R04440, EC 1.1.1.86). Catalysed by ketol-acid reductoisomerase: MT1_1345.
- Alternative to steps 2-3: (S)-2-Acetolactate => (R)-2,3-Dihydroxy-3-methylbutanoate. (R)-2,3-Dihydroxy-3-methylbutanoate + NADP+ <=> (S)-2-Acetolactate + NADPH + H+ (R04439, EC 1.1.1.86). Catalysed by ketol-acid reductoisomerase: MT1_1345.
4. (R)-2,3-Dihydroxy-3-methylbutanoate => 3-Methyl-2-oxobutanoic acid. (R)-2,3-Dihydroxy-3-methylbutanoate <=> 3-Methyl-2-oxobutanoic acid + H2O (R04441, EC 4.2.1.9). Catalysed by dihydroxy-acid dehydratase: MT1_0703.
5. 3-Methyl-2-oxobutanoic acid <=> L-Valine. L-Valine + 2-Oxoglutarate <=> 3-Methyl-2-oxobutanoic acid + L-Glutamate (R01214, EC 2.6.1.42). Catalysed by branched-chain amino acid aminotransferase: MT1_0886.
6. New starting compound: 2-Oxobutanoate => (S)-2-Aceto-2-hydroxybutanoate. Pyruvate + 2-Oxobutanoate <=> (S)-2-Aceto-2-hydroxybutanoate + CO2 (R08648, EC 2.2.1.6). Catalysed by acetolactate synthase I/II/III large subunit: MT1_1343; acetolactate synthase I/III small subunit: MT1_1344.
7. (S)-2-Aceto-2-hydroxybutanoate <=> (R)-3-Hydroxy-3-methyl-2-oxopentanoate (R05069, EC 1.1.1.86). Catalysed by ketol-acid reductoisomerase: MT1_1345.
8. (R)-3-Hydroxy-3-methyl-2-oxopentanoate => (R)-2,3-Dihydroxy-3-methylpentanoate. (R)-2,3-Dihydroxy-3-methylpentanoate + NADP+ <=> (R)-3-Hydroxy-3-methyl-2-oxopentanoate + NADPH + H+ (R05068, EC 1.1.1.86). Catalysed by ketol-acid reductoisomerase: MT1_1345.
9. (R)-2,3-Dihydroxy-3-methylpentanoate => (S)-3-Methyl-2-oxopentanoic acid. (R)-2,3-Dihydroxy-3-methylpentanoate <=> (S)-3-Methyl-2-oxopentanoic acid + H2O (R05070, EC 4.2.1.9). Catalysed by dihydroxy-acid dehydratase: MT1_0703.
10. (S)-3-Methyl-2-oxopentanoic acid <=> L-Isoleucine. L-Isoleucine + 2-Oxoglutarate <=> (S)-3-Methyl-2-oxopentanoic acid + L-Glutamate (R02199, EC 2.6.1.42). Catalysed by branched-chain amino acid aminotransferase: MT1_0886.

## Citrate cycle, first carbon oxidation, oxaloacetate => 2-oxoglutarate (module M00010, complete in this genome)
1. Oxaloacetate + Acetyl-CoA => Citrate. Citrate + CoA <=> Acetyl-CoA + H2O + Oxaloacetate (R00351, EC 2.3.3.1, 2.3.3.5). Catalysed by citrate synthase: MT1_2017; 2-methylcitrate synthase: MT1_2078.
2. Citrate => Isocitrate. Citrate <=> cis-Aconitate + H2O (R01325, EC 4.2.1.3). Catalysed by aconitate hydratase 2 / 2-methylisocitrate dehydratase: MT1_2535; aconitate hydratase A / 2-methylisocitrate dehydratase: MT1_2640. Then: Isocitrate <=> cis-Aconitate + H2O (R01900, EC 4.2.1.3). Catalysed by aconitate hydratase 2 / 2-methylisocitrate dehydratase: MT1_2535; aconitate hydratase A / 2-methylisocitrate dehydratase: MT1_2640. Alternatively: Citrate <=> Isocitrate (R01324, EC 4.2.1.3). Catalysed by aconitate hydratase 2 / 2-methylisocitrate dehydratase: MT1_2535; aconitate hydratase A / 2-methylisocitrate dehydratase: MT1_2640.
3. Isocitrate => 2-Oxoglutarate. Isocitrate + NADP+ <=> Oxalosuccinate + NADPH + H+ (R01899, EC 1.1.1.42). Catalysed by isocitrate dehydrogenase: MT1_2098, MT1_2099. Then: Oxalosuccinate <=> 2-Oxoglutarate + CO2 (R00268, EC 1.1.1.42). Catalysed by isocitrate dehydrogenase: MT1_2098, MT1_2099. Alternatively: Isocitrate + NADP+ <=> 2-Oxoglutarate + CO2 + NADPH + H+ (R00267, EC 1.1.1.42). Catalysed by isocitrate dehydrogenase: MT1_2098, MT1_2099.

## Ornithine biosynthesis, glutamate => ornithine (module M00028, complete in this genome)
1. L-Glutamate => N-Acetyl-L-glutamate. Acetyl-CoA + L-Glutamate <=> CoA + N-Acetyl-L-glutamate (R00259, EC 2.3.1.1). Catalysed by glutamate N-acetyltransferase / amino-acid N-acetyltransferase: MT1_1397; amino-acid N-acetyltransferase: MT1_0535.
2. N-Acetyl-L-glutamate => N-Acetyl-L-glutamate 5-phosphate. ATP + N-Acetyl-L-glutamate <=> ADP + N-Acetyl-L-glutamate 5-phosphate (R02649, EC 2.7.2.8). Catalysed by acetylglutamate kinase: MT1_4368.
3. N-Acetyl-L-glutamate 5-phosphate => N-Acetyl-L-glutamate 5-semialdehyde. N-Acetyl-L-glutamate 5-semialdehyde + Orthophosphate + NADP+ <=> N-Acetyl-L-glutamate 5-phosphate + NADPH + H+ (R03443, EC 1.2.1.38). Catalysed by N-acetyl-gamma-glutamyl-phosphate reductase: MT1_4151.
4. N-Acetyl-L-glutamate 5-semialdehyde => N-Acetylornithine. N-Acetylornithine + 2-Oxoglutarate <=> N-Acetyl-L-glutamate 5-semialdehyde + L-Glutamate (R02283, EC 2.6.1.11). Catalysed by acetylornithine/N-succinyldiaminopimelate aminotransferase: MT1_2280.
5. N-Acetylornithine => L-Ornithine. N-Acetylornithine + H2O <=> Acetate + L-Ornithine (R00669, EC 3.5.1.16). Catalysed by acetylornithine deacetylase: MT1_0534. Alternatively: N-Acetylornithine + L-Glutamate <=> L-Ornithine + N-Acetyl-L-glutamate (R02282, EC 2.3.1.35). Catalysed by glutamate N-acetyltransferase / amino-acid N-acetyltransferase: MT1_1397.

## Leucine biosynthesis, 2-oxoisovalerate => 2-oxoisocaproate (module M00432, complete in this genome)
1. 3-Methyl-2-oxobutanoic acid + Acetyl-CoA => alpha-Isopropylmalate. alpha-Isopropylmalate + CoA <=> Acetyl-CoA + 3-Methyl-2-oxobutanoic acid + H2O (R01213, EC 2.3.3.13). Catalysed by 2-isopropylmalate synthase: MT1_1355, MT1_1584.
2. alpha-Isopropylmalate => (2R,3S)-3-Isopropylmalate. alpha-Isopropylmalate <=> 2-Isopropylmaleate + H2O (R03968, EC 4.2.1.33). Catalysed by 3-isopropylmalate/(R)-2-methylmalate dehydratase large subunit: MT1_1929; 3-isopropylmalate/(R)-2-methylmalate dehydratase small subunit: MT1_1930. Then: (2R,3S)-3-Isopropylmalate <=> 2-Isopropylmaleate + H2O (R04001, EC 4.2.1.33). Catalysed by 3-isopropylmalate/(R)-2-methylmalate dehydratase large subunit: MT1_1929; 3-isopropylmalate/(R)-2-methylmalate dehydratase small subunit: MT1_1930.
3. (2R,3S)-3-Isopropylmalate => 4-Methyl-2-oxopentanoate. (2R,3S)-3-Isopropylmalate + NAD+ <=> (2S)-2-Isopropyl-3-oxosuccinate + NADH + H+ (R04426, EC 1.1.1.85). Catalysed by 3-isopropylmalate dehydrogenase: MT1_1931. Then: 4-Methyl-2-oxopentanoate + CO2 <=> (2S)-2-Isopropyl-3-oxosuccinate (R01652). Non-enzymatic.

## Ectoine biosynthesis, aspartate => ectoine (module M00033, complete in this genome)
1. L-Aspartate => 4-Phospho-L-aspartate. ATP + L-Aspartate <=> ADP + 4-Phospho-L-aspartate (R00480, EC 2.7.2.4). Catalysed by aspartate kinase: MT1_0078, MT1_1891.
2. 4-Phospho-L-aspartate => L-Aspartate 4-semialdehyde. L-Aspartate 4-semialdehyde + Orthophosphate + NADP+ <=> 4-Phospho-L-aspartate + NADPH + H+ (R02291, EC 1.2.1.11). Catalysed by aspartate-semialdehyde dehydrogenase: MT1_1932.
3. L-Aspartate 4-semialdehyde => L-2,4-Diaminobutanoate. L-Glutamate + L-Aspartate 4-semialdehyde <=> 2-Oxoglutarate + L-2,4-Diaminobutanoate (R06977, EC 2.6.1.76). Catalysed by diaminobutyrate-2-oxoglutarate transaminase: MT1_0075.
4. L-2,4-Diaminobutanoate => N(gamma)-Acetyldiaminobutyrate. L-2,4-Diaminobutanoate + Acetyl-CoA <=> N(gamma)-Acetyldiaminobutyrate + CoA (R06978, EC 2.3.1.178). Catalysed by L-2,4-diaminobutyric acid acetyltransferase: MT1_0074.
5. N(gamma)-Acetyldiaminobutyrate => Ectoine. N(gamma)-Acetyldiaminobutyrate <=> H2O + Ectoine (R06979, EC 4.2.1.108). Catalysed by L-ectoine synthase: MT1_0076.

## Isoleucine biosynthesis, pyruvate => 2-oxobutanoate (module M00535, partly present)
1. Pyruvate => (R)-2-Methylmalate. Reaction R07399. No gene is listed for this step.
2. (R)-2-Methylmalate => 2-Methylmaleate. (R)-2-Methylmalate <=> 2-Methylmaleate + H2O (R03896, EC 4.2.1.35). Catalysed by 3-isopropylmalate/(R)-2-methylmalate dehydratase large subunit: MT1_1929; 3-isopropylmalate/(R)-2-methylmalate dehydratase small subunit: MT1_1930.
3. 2-Methylmaleate => D-erythro-3-Methylmalate. 2-Methylmaleate + H2O <=> D-erythro-3-Methylmalate (R03898, EC 4.2.1.35). Catalysed by 3-isopropylmalate/(R)-2-methylmalate dehydratase large subunit: MT1_1929; 3-isopropylmalate/(R)-2-methylmalate dehydratase small subunit: MT1_1930.
4. D-erythro-3-Methylmalate => 2-Oxobutanoate. 2-Oxobutanoate + CO2 + NADH + H+ <=> D-erythro-3-Methylmalate + NAD+ (R00994, EC 1.1.1.85). Catalysed by 3-isopropylmalate dehydrogenase: MT1_1931.

## Further reactions
- 2-Oxoglutarate <=> L-Glutamate. L-Alanine + 2-Oxoglutarate <=> Pyruvate + L-Glutamate (R00258, EC 2.6.1.2). Catalysed by alanine-synthesizing transaminase: MT1_1827.
- Links 2-Oxoglutarate + L-Phenylalanine and L-Glutamate + Phenylpyruvate. L-Phenylalanine + 2-Oxoglutarate <=> Phenylpyruvate + L-Glutamate (R00694, EC 2.6.1.1). Catalysed by aspartate aminotransferase: MT1_3938.
- Links 2-Oxoglutarate + L-Tyrosine and L-Glutamate + 3-(4-Hydroxyphenyl)pyruvate. L-Tyrosine + 2-Oxoglutarate <=> 3-(4-Hydroxyphenyl)pyruvate + L-Glutamate (R00734, EC 2.6.1.1). Catalysed by aspartate aminotransferase: MT1_3938.
- 2-Oxoglutarate => Succinyl-CoA. 2-Oxoglutarate + CoA + NAD+ <=> Succinyl-CoA + CO2 + NADH + H+ (R08549, EC 1.2.1.105). Catalysed by 2-oxoglutarate dehydrogenase E1 component: MT1_2022; dihydrolipoyl dehydrogenase: MT1_2024; 2-oxoglutarate dehydrogenase E2 component (dihydrolipoamide succinyltransferase): MT1_2023.
- 2-Oxoadipate => Glutaryl-CoA. 2-Oxoadipate + CoA + NAD+ <=> Glutaryl-CoA + CO2 + NADH + H+ (R01933, EC 1.2.1.-). Catalysed by dihydrolipoyl dehydrogenase: MT1_2024; 2-oxoglutarate dehydrogenase E2 component (dihydrolipoamide succinyltransferase): MT1_2023.
- 2-Oxoadipate <=> L-2-Aminoadipate. L-2-Aminoadipate + 2-Oxoglutarate <=> 2-Oxoadipate + L-Glutamate (R01939, EC 2.6.1.39). Catalysed by 2-aminoadipate transaminase: MT1_2690.
- Pyruvate => Acetyl-CoA. Pyruvate + CoA + NAD+ <=> Acetyl-CoA + CO2 + NADH + H+ (R00209, EC 1.2.1.104). Catalysed by pyruvate dehydrogenase E1 component: MT1_0884; dihydrolipoyl dehydrogenase: MT1_2024; pyruvate dehydrogenase E2 component (dihydrolipoyllysine-residue acetyltransferase): MT1_0883.
- 3-Methyl-2-oxobutanoic acid => 2-Methylpropanoyl-CoA. 3-Methyl-2-oxobutanoic acid + CoA + NAD+ <=> 2-Methylpropanoyl-CoA + CO2 + NADH + H+ (R01210, EC 1.2.1.25). Catalysed by dihydrolipoyl dehydrogenase: MT1_2024.
- 2-Oxobutanoate <=> (S)-2-Aminobutanoate. (S)-2-Aminobutanoate + 2-Oxoglutarate <=> 2-Oxobutanoate + L-Glutamate (R10991, EC 2.6.1.42). Catalysed by branched-chain amino acid aminotransferase: MT1_0886.
- (S)-3-Methyl-2-oxopentanoic acid => (S)-2-Methylbutanoyl-CoA. (S)-3-Methyl-2-oxopentanoic acid + CoA + NAD+ <=> (S)-2-Methylbutanoyl-CoA + CO2 + NADH + H+ (R03171, EC 1.2.1.25). Catalysed by dihydrolipoyl dehydrogenase: MT1_2024.
- Oxaloacetate <=> L-Aspartate. L-Aspartate + 2-Oxoglutarate <=> Oxaloacetate + L-Glutamate (R00355, EC 2.6.1.1). Catalysed by aspartate aminotransferase: MT1_3938.
- alpha-Isopropylmalate => (2R,3S)-3-Isopropylmalate. (2R,3S)-3-Isopropylmalate <=> alpha-Isopropylmalate (R10170, EC 4.2.1.33). Catalysed by 3-isopropylmalate/(R)-2-methylmalate dehydratase large subunit: MT1_1929; 3-isopropylmalate/(R)-2-methylmalate dehydratase small subunit: MT1_1930.
- (2R,3S)-3-Isopropylmalate => 4-Methyl-2-oxopentanoate. (2R,3S)-3-Isopropylmalate + NAD+ <=> 4-Methyl-2-oxopentanoate + CO2 + NADH + H+ (R10052, EC 1.1.1.85). Catalysed by 3-isopropylmalate dehydrogenase: MT1_1931.
- 4-Methyl-2-oxopentanoate <=> L-Leucine. L-Leucine + 2-Oxoglutarate <=> 4-Methyl-2-oxopentanoate + L-Glutamate (R01090, EC 2.6.1.42). Catalysed by branched-chain amino acid aminotransferase: MT1_0886.
- 4-Methyl-2-oxopentanoate => 3-Methylbutanoyl-CoA. 4-Methyl-2-oxopentanoate + CoA + NAD+ <=> 3-Methylbutanoyl-CoA + CO2 + NADH + H+ (R01651, EC 1.2.1.25). Catalysed by dihydrolipoyl dehydrogenase: MT1_2024.
- L-Alanine <=> Pyruvate. L-Alanine + Glyoxylate <=> Pyruvate + Glycine (R00369, EC 2.6.1.-). Catalysed by 2-aminoadipate transaminase: MT1_2690.
- 2-(2'-Methylthio)ethylmalic acid <=> 3-(2'-Methylthio)ethylmalic acid (R08620, EC 4.2.1.170). Catalysed by 3-isopropylmalate/(R)-2-methylmalate dehydratase large subunit: MT1_1929.
- Links 2-Oxo-5-methylthiopentanoic acid and Homomethionine. 2-Oxo-5-methylthiopentanoic acid + L-Amino acid <=> Homomethionine + 2-Oxo acid (R08622, EC 2.6.1.-). Catalysed by branched-chain amino acid aminotransferase: MT1_0886.
- 2-(3'-Methylthio)propylmalic acid <=> 3-(3'-Methylthio)propylmalic acid (R08624, EC 4.2.1.170). Catalysed by 3-isopropylmalate/(R)-2-methylmalate dehydratase large subunit: MT1_1929.
- Links 2-Oxo-6-methylthiohexanoic acid and Dihomomethionine. 2-Oxo-6-methylthiohexanoic acid + L-Amino acid <=> Dihomomethionine + 2-Oxo acid (R08626, EC 2.6.1.-). Catalysed by branched-chain amino acid aminotransferase: MT1_0886.
- 2-(4'-Methylthio)butylmalic acid <=> 3-(4'-Methylthio)butylmalic acid (R08628, EC 4.2.1.170). Catalysed by 3-isopropylmalate/(R)-2-methylmalate dehydratase large subunit: MT1_1929.
- 2-(5'-Methylthio)pentylmalic acid <=> 3-(5'-Methylthio)pentylmalic acid (R08634, EC 4.2.1.170). Catalysed by 3-isopropylmalate/(R)-2-methylmalate dehydratase large subunit: MT1_1929.
- 2-(6'-Methylthio)hexylmalic acid <=> 3-(6'-Methylthio)hexylmalic acid (R08641, EC 4.2.1.170). Catalysed by 3-isopropylmalate/(R)-2-methylmalate dehydratase large subunit: MT1_1929.
- 2-(7'-Methylthio)heptylmalic acid <=> 3-(7'-Methylthio)heptylmalic acid (R08645, EC 4.2.1.170). Catalysed by 3-isopropylmalate/(R)-2-methylmalate dehydratase large subunit: MT1_1929.

## Modules complete in this genome
- Valine/isoleucine biosynthesis, pyruvate => valine / 2-oxobutanoate => isoleucine (M00019)
- Ornithine biosynthesis, glutamate => ornithine (M00028)
- Ectoine biosynthesis, aspartate => ectoine (M00033)
- Citrate cycle, first carbon oxidation, oxaloacetate => 2-oxoglutarate (M00010)
- Citrate cycle, second carbon oxidation, 2-oxoglutarate => oxaloacetate (M00011)
- Leucine biosynthesis, 2-oxoisovalerate => 2-oxoisocaproate (M00432)
- Pyruvate oxidation, pyruvate => acetyl-CoA (M00307)
